A KEGG organism pathway
Organism: Escherichia coli O18:K1:H7 IHE3034 (ExPEC) (Prokaryotes > Bacteria > Enterobacteria > Escherichia)
Derived from the reference map by orthology, which does not show that the pathway is active here.

Reactions:
O-1-Alk-1-enyl-2-acyl-sn-glycero-3-phosphoethanolamine => 1-(1-Alkenyl)-sn-glycero-3-phosphoethanolamine. O-1-Alk-1-enyl-2-acyl-sn-glycero-3-phosphoethanolamine + H2O <=> 1-(1-Alkenyl)-sn-glycero-3-phosphoethanolamine + Carboxylate (R07379, EC 3.1.1.4). Catalysed by phospholipase A1/A2: pldA (ECOK1_4271).
1-Radyl-2-acyl-sn-glycero-3-phosphocholine => 1-Organyl-2-lyso-sn-glycero-3-phosphocholine. 1-Radyl-2-acyl-sn-glycero-3-phosphocholine + H2O <=> 1-Organyl-2-lyso-sn-glycero-3-phosphocholine + Carboxylate (R07387, EC 3.1.1.4). Catalysed by phospholipase A1/A2: pldA.

The pathway described above: Ether lipid metabolism - Escherichia coli O18:K1:H7 IHE3034 (ExPEC)
KEGG pathway eih00565
Class: Metabolism > Lipid metabolism
